Cardiolipin Biosynthesis CL(20:5(5Z,8Z,11Z,14Z,17Z)/18:2(9Z,12Z)/22:5(7Z,10Z,13Z,16Z,19Z)/20:4(5Z,8Z,11Z,14Z)) (SMP0243209)

Organism: Homo sapiens
Category: Metabolite Pathway / Metabolic

Summary:
Cardiolipin (CL) is an important component of the inner mitochondrial membrane where it constitutes about 20% of the total lipid composition. It is essential for the optimal function of numerous enzymes that are involved in mitochondrial energy metabolism (Wikipedia). Cardiolipin biosynthesis occurs mainly in the mitochondria, but there also exists an alternative synthesis route for CDP-diacylglycerol that takes place in the endoplasmic reticulum. This second route may supplement this pathway. All membrane-localized enzymes are coloured dark green in the image. First, dihydroxyacetone phosphate (or glycerone phosphate) from glycolysis is used by the cytosolic enzyme glycerol-3-phosphate dehydrogenase [NAD(+)] to synthesize sn-glycerol 3-phosphate. Second, the mitochondrial outer membrane enzyme glycerol-3-phosphate acyltransferase esterifies an acyl-group to the sn-1 position of sn-glycerol 3-phosphate to form 1-acyl-sn-glycerol 3-phosphate (lysophosphatidic acid or LPA). Third, the enzyme 1-acyl-sn-glycerol-3-phosphate acyltransferase converts LPA into phosphatidic acid (PA or 1,2-diacyl-sn-glycerol 3-phosphate) by esterifying an acyl-group to the sn-2 position of the glycerol backbone. PA is then transferred to the inner mitochondrial membrane to continue cardiolipin synthesis. Fourth, magnesium-dependent phosphatidate cytidylyltransferase catalyzes the conversion of PA into CDP-diacylglycerol. Fifth, CDP-diacylglycerol--glycerol-3-phosphate 3-phosphatidyltransferase synthesizes phosphatidylglycerophosphate (PGP). Sixth, phosphatidylglycerophosphatase and protein-tyrosine phosphatase dephosphorylates PGP to form phosphatidylglycerol (PG). Last, cardiolipin synthase catalyzes the synthesis of cardiolipin by transferring a phosphatidyl group from a second CDP-diacylglycerol to PG. It requires a divalent metal cation cofactor.

Proteins:
Glycerol-3-phosphate dehydrogenase [NAD(+)], cytoplasmic (GPD1, P21695); 1-Acyl-sn-glycerol-3-phosphate acyltransferase epsilon (AGPAT5, Q9NUQ2); Phosphatidate cytidylyltransferase 2 (CDS2, O95674); CDP-diacylglycerol--glycerol-3-phosphate 3-phosphatidyltransferase, mitochondrial (PGS1, Q32NB8); Phosphatidylglycerophosphatase and protein-tyrosine phosphatase 1 (PTPMT1, Q8WUK0); Cardiolipin synthase (CRLS1, Q9UJA2); Glycerol-3-phosphate acyltransferase

Genes in the diagram:
GPAM

Metabolites:
CDP-DG(22:5(7Z,10Z,13Z,16Z,19Z)/20:4(5Z,8Z,11Z,14Z)); Coenzyme A; Cytidine monophosphate; Cytidine triphosphate; Dihydroxyacetone phosphate; Eicosapentaenoyl-CoA; Glycerol 3-phosphate; Hydrogen Ion; Linoleoyl-CoA; LysoPA(20:5(5Z,8Z,11Z,14Z,17Z)/0:0); NAD; NADH; PA(20:5(5Z,8Z,11Z,14Z,17Z)/18:2(9Z,12Z)); PG(16:0/16:0); Phosphate; Pyrophosphate; Water

Reactions among these elements:
1. Dihydroxyacetone phosphate + NADH => Glycerol 3-phosphate + NAD; catalyst: Glycerol-3-phosphate dehydrogenase [NAD(+)], cytoplasmic (GPD1)
2. Eicosapentaenoyl-CoA + Glycerol 3-phosphate => Coenzyme A + LysoPA(20:5(5Z,8Z,11Z,14Z,17Z)/0:0); catalyst: Glycerol-3-phosphate acyltransferase (GPAM)

References:
PMID 16678169, PMID 21173190, PMID 22409430, PMID 18238778, PMID 16460752, PMID 24549054, PMID 7772607, PMID 14702039, PMID 17974005